One subsystem of AGORA2 Escherichia coli DEC1D, a genome-scale metabolic model of Escherichia coli DEC1D, version 2.01: 3 reactions and 8 genes.

1. 3-Sulfoalanine Carboxy-Lyase, EC 4.1.1.15, 4.1.1.29
   L-cysteate(1-) + H+ -> CO2 + Taurine  (cytosol)
   Genes: WP_001295380.1 or WP_000978629.1

2. L-arginine:taurine amidinotransferase
   L-arginine + Taurine <-> Ornithine + Taurocyamine  (cytosol)
   Genes: BC41_RS00780 or BC41_RS21540 or BC41_RS13460 or BC41_RS17715 or BC41_RS08865

3. Hypotaurine:NAD+ Oxidoreductase
   H2O + Hypotaurine + NAD+ <-> H+ + NADH + Taurine  (cytosol)
   Genes: WP_000160793.1

Subsystem: Taurine and hypotaurine metabolism